SRR9205559.asm1 (Gibbons-Lab/2021_microbiome_course_data): Transport, Inner Membrane (part 1 of 2)
Organism: an organism or community that the file does not name
223 reactions and 84 genes.
The model file names no subsystems; reactions are grouped by the subsystem or pathway that their identifiers have in BiGG, VMH, KEGG or MetaCyc, so a group may be only a fragment of its pathway.

- 1,2-Diacyl-sn-glycerol (didodecanoyl, n-C12:0) [periplasm] -> 1,2-Diacyl-sn-glycerol (didodecanoyl, n-C12:0) [cytosol]. 1,2 diacylglycerol transport via flipping (periplasm to cytoplasm, n-C12:0), no gene assigned. MetaNetX MNXR94675.
- 1,2-Diacyl-sn-glycerol (ditetradecanoyl, n-C14:0) [periplasm] -> 1,2-Diacyl-sn-glycerol (ditetradecanoyl, n-C14:0) [cytosol]. 1,2 diacylglycerol transport via flipping (periplasm to cytoplasm, n-C14:0), no gene assigned. MetaNetX MNXR94676.
- 1,2-Diacyl-sn-glycerol (ditetradec-7-enoyl, n-C14:1) [periplasm] -> 1,2-Diacyl-sn-glycerol (ditetradec-7-enoyl, n-C14:1) [cytosol]. 1,2 diacylglycerol transport via flipping (periplasm to cytoplasm, n-C14:1), no gene assigned. MetaNetX MNXR94677.
- 1,2-Diacyl-sn-glycerol (dihexadecanoyl, n-C16:0) [periplasm] -> 1,2-Diacyl-sn-glycerol (dihexadecanoyl, n-C16:0) [cytosol]. 1,2 diacylglycerol transport via flipping (periplasm to cytoplasm, n-C16:0), no gene assigned. MetaNetX MNXR94678.
- 1,2-Diacyl-sn-glycerol (dihexadec-9-enoyl, n-C16:1) [periplasm] -> 1,2-Diacyl-sn-glycerol (dihexadec-9-enoyl, n-C16:1) [cytosol]. 1,2 diacylglycerol transport via flipping (periplasm to cytoplasm, n-C16:1), no gene assigned. MetaNetX MNXR94679.
- 1,2-Diacyl-sn-glycerol (dioctadecanoyl, n-C18:0) [periplasm] -> 1,2-Diacyl-sn-glycerol (dioctadecanoyl, n-C18:0) [cytosol]. 1,2 diacylglycerol transport via flipping (periplasm to cytoplasm, n-C18:0), no gene assigned. MetaNetX MNXR94680.
- 1,2-Diacyl-sn-glycerol (dioctadec-11-enoyl, n-C18:1) [periplasm] -> 1,2-Diacyl-sn-glycerol (dioctadec-11-enoyl, n-C18:1) [cytosol]. 1,2 diacylglycerol transport via flipping (periplasm to cytoplasm, n-C18:1), no gene assigned. MetaNetX MNXR94681.
- (R)-Propane-1,2-diol [periplasm] <-> (R)-Propane-1,2-diol [cytosol]. (R)-Propane-1,2-diol facilitated transport (periplasm), encoded by k141_11_58. MetaNetX MNXR94683.
- (S)-Propane-1,2-diol [periplasm] <-> (S)-Propane-1,2-diol [cytosol]. (S)-Propane-1,2-diol facilitated transport (periplasm), encoded by k141_11_58. MetaNetX MNXR94684.
- 1,4-alpha-D-glucan [periplasm] + ATP [cytosol] + H2O [cytosol] -> 1,4-alpha-D-glucan [cytosol] + ADP [cytosol] + H+ [cytosol] + Phosphate [cytosol]. 1,4-alpha-D-glucan transport via ABC system (periplasm), encoded by k141_55_159 or k141_71_19. MetaNetX MNXR94693.
- 2,5-diketo-D-gluconate [periplasm] + H+ [periplasm] -> 2,5-diketo-D-gluconate [cytosol] + H+ [cytosol]. 2 5 diketo D gluconate transport via proton symport  reversible  periplasm, no gene assigned.
- 2-Acyl-sn-glycero-3-phosphoethanolamine (n-C12:0) [periplasm] -> 2-Acyl-sn-glycero-3-phosphoethanolamine (n-C12:0) [cytosol]. 2-Acyl-sn-glycero-3-phosphoethanolamine (n-C12:0) transporter via facilitated diffusion (periplasm), no gene assigned. MetaNetX MNXR94750.
- 2-Acyl-sn-glycero-3-phosphoethanolamine (n-C14:0) [periplasm] -> 2-Acyl-sn-glycero-3-phosphoethanolamine (n-C14:0) [cytosol]. 2-Acyl-sn-glycero-3-phosphoethanolamine (n-C14:0) transporter via facilitated diffusion (periplasm), no gene assigned. MetaNetX MNXR94751.
- 2-Acyl-sn-glycero-3-phosphoethanolamine (n-C14:1) [periplasm] -> 2-Acyl-sn-glycero-3-phosphoethanolamine (n-C14:1) [cytosol]. 2-Acyl-sn-glycero-3-phosphoethanolamine (n-C14:1) transporter via facilitated diffusion (periplasm), no gene assigned. MetaNetX MNXR94752.
- 2-Acyl-sn-glycero-3-phosphoethanolamine (n-C16:1) [periplasm] -> 2-Acyl-sn-glycero-3-phosphoethanolamine (n-C16:1) [cytosol]. 2-Acyl-sn-glycero-3-phosphoethanolamine (n-C16:1) transporter via facilitated diffusion (periplasm), no gene assigned. MetaNetX MNXR94754.
- 2-Acyl-sn-glycero-3-phosphoethanolamine (n-C18:0) [periplasm] -> 2-Acyl-sn-glycero-3-phosphoethanolamine (n-C18:0) [cytosol]. 2-Acyl-sn-glycero-3-phosphoethanolamine (n-C18:0) transporter via facilitated diffusion (periplasm), no gene assigned. MetaNetX MNXR94755.
- 2-Acyl-sn-glycero-3-phosphoethanolamine (n-C18:1) [periplasm] -> 2-Acyl-sn-glycero-3-phosphoethanolamine (n-C18:1) [cytosol]. 2-Acyl-sn-glycero-3-phosphoethanolamine (n-C18:1) transporter via facilitated diffusion (periplasm), no gene assigned. MetaNetX MNXR94756.
- 2-Acyl-sn-glycero-3-phosphoglycerol (n-C12:0) [periplasm] -> 2-Acyl-sn-glycero-3-phosphoglycerol (n-C12:0) [cytosol]. 2-Acyl-sn-glycero-3-phosphoglycerol (n-C12:0) transporter via facilitated diffusion (periplasm), no gene assigned. MetaNetX MNXR94764.
- 2-Acyl-sn-glycero-3-phosphoglycerol (n-C14:1) [periplasm] -> 2-Acyl-sn-glycero-3-phosphoglycerol (n-C14:1) [cytosol]. 2-Acyl-sn-glycero-3-phosphoglycerol (n-C14:1) transporter via facilitated diffusion (periplasm), no gene assigned. MetaNetX MNXR94766.
- 2-Acyl-sn-glycero-3-phosphoglycerol (n-C16:0) [periplasm] -> 2-Acyl-sn-glycero-3-phosphoglycerol (n-C16:0) [cytosol]. 2-Acyl-sn-glycero-3-phosphoglycerol (n-C16:0) transporter via facilitated diffusion (periplasm), no gene assigned. MetaNetX MNXR94767.
- 2-Acyl-sn-glycero-3-phosphoglycerol (n-C16:1) [periplasm] -> 2-Acyl-sn-glycero-3-phosphoglycerol (n-C16:1) [cytosol]. 2-Acyl-sn-glycero-3-phosphoglycerol (n-C16:1) transporter via facilitated diffusion (periplasm), no gene assigned. MetaNetX MNXR94768.
- 2-Acyl-sn-glycero-3-phosphoglycerol (n-C18:1) [periplasm] -> 2-Acyl-sn-glycero-3-phosphoglycerol (n-C18:1) [cytosol]. 2-Acyl-sn-glycero-3-phosphoglycerol (n-C18:1) transporter via facilitated diffusion (periplasm), no gene assigned. MetaNetX MNXR94770.
- 2-Dehydro-D-gluconate [periplasm] + H+ [periplasm] -> 2-Dehydro-D-gluconate [cytosol] + H+ [cytosol]. 2 ketogluconate transporter, no gene assigned. MetaNetX MNXR94790.
- 4 Oxopentanoate [periplasm] + Sodium [periplasm] -> 4 Oxopentanoate [cytosol] + Sodium [cytosol]. 4 Oxopentanoate transport via Na symport, no gene assigned.
- N-Acetyl-D-glucosamine [periplasm] + Phosphoenolpyruvate [cytosol] -> N-Acetyl-D-glucosamine 6-phosphate [cytosol] + Pyruvate [cytosol]. N-Acetyl-D-glucosamine transport via PEP:Pyr PTS  (periplasm), encoded by k141_77_255. MetaNetX MNXR95253.
- Adenine [periplasm] + H+ [periplasm] -> Adenine [cytosol] + H+ [cytosol]. Adenine transport via proton symport (reversible) (periplasm), encoded by k141_23_39. Rhea 28719, 28720; MetaNetX MNXR95446.
- Adenosine [periplasm] + H+ [periplasm] -> Adenosine [cytosol] + H+ [cytosol]. Adenosine transport in via proton symport (periplasm), encoded by k141_87_7. Rhea 29987, 29988; MetaNetX MNXR95461.
- 2-Aminoethylphosphonate [periplasm] + ATP [cytosol] + H2O [cytosol] -> 2-Aminoethylphosphonate [cytosol] + ADP [cytosol] + H+ [cytosol] + Phosphate [cytosol]. AEP transport via ABC system periplasm, encoded by k141_42_20. Rhea 32775, 32776; MetaNetX MNXR95498.
- D-Alanyl-D-alanine [periplasm] + ATP [cytosol] + H2O [cytosol] -> ADP [cytosol] + D-Alanyl-D-alanine [cytosol] + H+ [cytosol] + Phosphate [cytosol]. D-alanyl-D-alanine (DalaDala) transport via ABC system (periplasm), encoded by k141_42_20. MetaNetX MNXR95677.
- L-Alanine [periplasm] + ATP [cytosol] + H2O [cytosol] -> ADP [cytosol] + L-Alanine [cytosol] + H+ [cytosol] + Phosphate [cytosol]. L-alanine transport via ABC system (periplasm), encoded by k141_49_136 or k141_4_6 or (k141_4_6 and k141_77_158). MetaNetX MNXR95703.
- L-Alanine [periplasm] + H+ [periplasm] -> L-Alanine [cytosol] + H+ [cytosol]. L-alanine transport in via proton symport (periplasm), encoded by k141_84_60. Rhea 29443, 29444; MetaNetX MNXR95704.
- L-Alanine [periplasm] + Sodium [periplasm] -> L-Alanine [cytosol] + Sodium [cytosol]. L-alanine transport in via sodium symport (periplasm), encoded by k141_23_42. Rhea 29283, 29284; MetaNetX MNXR95692.
- Ampicillin [periplasm] -> Ampicillin [cytosol]. Ampicilin transport  periplasm, no gene assigned.
- L-Arginine [periplasm] + ATP [cytosol] + H2O [cytosol] -> ADP [cytosol] + L-Arginine [cytosol] + H+ [cytosol] + Phosphate [cytosol]. L-arginine transport via ABC system (periplasm) (EC 3.6.3.21), encoded by k141_115_61 or k141_55_145. Rhea 29879, 29880; MetaNetX MNXR95952.
- L-Aspartate [periplasm] + ATP [cytosol] + H2O [cytosol] -> ADP [cytosol] + L-Aspartate [cytosol] + H+ [cytosol] + Phosphate [cytosol]. L-aspartate transport via ABC system (periplasm) (EC 3.6.3.21), encoded by k141_115_61 or k141_4_8 or k141_55_21. Rhea 29039, 29040; MetaNetX MNXR96103.
- L-Aspartate [periplasm] <-> L-Aspartate [cytosol]. L-aspartate uptake via facillitated diffusion, encoded by k141_95_78.
- L-Aspartate [periplasm] + Succinate [cytosol] <-> L-Aspartate [cytosol] + Succinate [periplasm]. Succinate:aspartate antiporter (periplasm), encoded by k141_7_5. Rhea 29343, 29344; MetaNetX MNXR104611.
- Succinate [periplasm] <-> Succinate [cytosol]. Succinate transport via diffusion in (periplasm), encoded by k141_95_78.
- Fumarate [periplasm] + Succinate [cytosol] <-> Fumarate [cytosol] + Succinate [periplasm]. Succinate:fumarate antiporter (periplasm), encoded by k141_7_5. Rhea 29323, 29324; MetaNetX MNXR104633.
- Fumarate [periplasm] <-> Fumarate [cytosol]. Fumarate transport via diffusion in (periplasm), encoded by k141_95_78.
- 3 H+ [periplasm] + Succinate [periplasm] -> 3 H+ [cytosol] + Succinate [cytosol]. Succintate transport via proton symport (3 H) (periplasm), encoded by k141_7_5. MetaNetX MNXR104621.
- L-Malate [periplasm] + Succinate [cytosol] <-> L-Malate [cytosol] + Succinate [periplasm]. Succinate:malate antiporter (periplasm), encoded by k141_7_5. Rhea 29327, 29328; MetaNetX MNXR97456.
- Succinate [cytosol] + D-tartrate [periplasm] <-> Succinate [periplasm] + D-tartrate [cytosol]. Succinate:D-tartrate antiporter (periplasm), encoded by k141_7_5. Rhea 34763, 34764; MetaNetX MNXR104642.
- D-tartrate [periplasm] <-> D-tartrate [cytosol]. D Tartrate facilitated transport periplasm, encoded by k141_77_93. Rhea 35199, 35200; MetaNetX MNXR104722.
- L-Aspartate [periplasm] + 3 H+ [periplasm] -> L-Aspartate [cytosol] + 3 H+ [cytosol]. L-asparate transport via proton symport (3 H) (periplasm), encoded by k141_7_5. MetaNetX MNXR96105.
- L-Aspartate [periplasm] + H+ [periplasm] -> L-Aspartate [cytosol] + H+ [cytosol]. L-aspartate transport in via proton symport (periplasm), encoded by k141_101_348. MetaNetX MNXR96106.
- ATP [cytosol] + H2O [cytosol] + Bicarbonate [periplasm] -> ADP [cytosol] + H+ [cytosol] + Bicarbonate [cytosol] + Phosphate [cytosol]. Bicarbonate transport via ABC system (periplasm), encoded by k141_19_59. MetaNetX MNXR96227.
- ATP [cytosol] + Calcium [periplasm] + H2O [cytosol] -> ADP [cytosol] + Calcium [cytosol] + H+ [cytosol] + Phosphate [cytosol]. Calcium transport via ABC system (periplasm) (EC 3.6.3.8), encoded by k141_115_91 or k141_91_74. Rhea 18105, 18106; MetaNetX MNXR96434.
- ATP [cytosol] + Cys Gly [periplasm] + H2O [cytosol] -> ADP [cytosol] + Cys Gly [cytosol] + H+ [cytosol] + Phosphate [cytosol]. L-Cysteinylglycine (Cys-Gly) transport via ABC system (periplasm), encoded by k141_42_20. MetaNetX MNXR96656.
- ATP [cytosol] + Choline [periplasm] + H2O [cytosol] -> ADP [cytosol] + Choline [cytosol] + H+ [cytosol] + Phosphate [cytosol]. Choline transport via ABC system (periplasm), encoded by k141_51_7 or (k141_51_6 and k141_51_7). Rhea 38715, 38716; MetaNetX MNXR96691.
- Chloramphenicol [periplasm] -> Chloramphenicol [cytosol]. Chloramphenicol transport via diffusion  periplasm to cytosol, no gene assigned.
- CO2 [periplasm] <-> CO2 [cytosol]. CO2 transporter via diffusion (periplasm), spontaneous (no gene). MetaNetX MNXR96810.
- ATP [cytosol] + L-Carnitine [periplasm] + H2O [cytosol] -> ADP [cytosol] + L-Carnitine [cytosol] + H+ [cytosol] + Phosphate [cytosol]. L-carnitine transport via ABC system (periplasm), encoded by k141_51_7 or (k141_51_6 and k141_51_7). Rhea 38719, 38720; MetaNetX MNXR96905.
- ATP [cytosol] + Crotonobetaine [periplasm] + H2O [cytosol] -> ADP [cytosol] + Crotonobetaine [cytosol] + H+ [cytosol] + Phosphate [cytosol]. Crotonobetaine transport via ABC system (periplasm), encoded by k141_51_6 and k141_51_7. MetaNetX MNXR96938.
- Crotonobetaine [periplasm] + H+ [periplasm] <-> Crotonobetaine [cytosol] + H+ [cytosol]. Cronobetaine outward transport (H+ antiport), no gene assigned. MetaNetX MNXR96939.
- ATP [cytosol] + Copper [periplasm] + H2O [cytosol] -> ADP [cytosol] + Copper [cytosol] + H+ [cytosol] + Phosphate [cytosol]. Copper transport via ABC system (periplasm) (EC 3.6.3.4), encoded by k141_101_264 or k141_95_164. Rhea 10376, 10377; MetaNetX MNXR96952.
- Cytidine [periplasm] + H+ [periplasm] -> Cytidine [cytosol] + H+ [cytosol]. Cytidine transport in via proton symport (periplasm), encoded by k141_87_7. Rhea 29983, 29984; MetaNetX MNXR97044.
- Carbon monoxide [periplasm] <-> Carbon monoxide [cytosol]. Co transport via diffusion (periplasm to cytosol), spontaneous (no gene). MetaNetX MNXR96863.
- Deoxyadenosine [periplasm] + H+ [periplasm] -> Deoxyadenosine [cytosol] + H+ [cytosol]. Deoxyadenosine transport in via proton symport (periplasm), encoded by k141_87_7. Rhea 29979, 29980; MetaNetX MNXR97080.
- D-Alanine [periplasm] + ATP [cytosol] + H2O [cytosol] -> ADP [cytosol] + D-Alanine [cytosol] + H+ [cytosol] + Phosphate [cytosol]. D-alanine transport via ABC peptide transporter, encoded by k141_79_82.
- Deoxycytidine [periplasm] + H+ [periplasm] -> Deoxycytidine [cytosol] + H+ [cytosol]. Deoxycytidine transport in via proton symport (periplasm), encoded by k141_87_7. Rhea 29975, 29976; MetaNetX MNXR97209.
- Deoxyguanosine [periplasm] + H+ [periplasm] -> Deoxyguanosine [cytosol] + H+ [cytosol]. Deoxyguanosine transport in via proton symport (periplasm), encoded by k141_87_7. MetaNetX MNXR97325.
- Deoxyinosine [periplasm] + H+ [periplasm] -> Deoxyinosine [cytosol] + H+ [cytosol]. Deoxyinosine transport in via proton symport (periplasm), encoded by k141_87_7. Rhea 29971, 29972; MetaNetX MNXR97465.
- Deoxyribose [periplasm] + H+ [periplasm] -> Deoxyribose [cytosol] + H+ [cytosol]. Deoxy D ribose transport via proton symport periplasm, encoded by k141_77_18. MetaNetX MNXR97784.
- Deoxyuridine [periplasm] + H+ [periplasm] -> Deoxyuridine [cytosol] + H+ [cytosol]. Deoxyuridine transport in via proton symport (periplasm), encoded by k141_87_7. Rhea 29967, 29968; MetaNetX MNXR97820.
- 1-deoxy-D-xylulose [periplasm] + H+ [periplasm] -> 1-deoxy-D-xylulose [cytosol] + H+ [cytosol]. 1-deoxy-d-xyluose transport, no gene assigned. MetaNetX MNXR97834.
- H+ [periplasm] + D-Lactate [periplasm] -> H+ [cytosol] + D-Lactate [cytosol]. D-lactate transport via proton symport (periplasm), encoded by k141_55_108. MetaNetX MNXR97838.
- ATP [cytosol] + Butyrate (n-C4:0) [periplasm] + CoA [cytosol] + H+ [periplasm] -> AMP [cytosol] + Butanoyl-CoA [cytosol] + H+ [cytosol] + Diphosphate [cytosol]. Fatty-acid--CoA ligase (butanoate transport via vectoral Co-A coupling), encoded by k141_11_41. MetaNetX MNXR99201.
- 3-Methylbutanoic acid [periplasm] + ATP [cytosol] + CoA [cytosol] + H+ [periplasm] -> AMP [cytosol] + H+ [cytosol] + Isovaleryl-CoA [cytosol] + Diphosphate [cytosol]. Fatty-acid--CoA ligase (isovalerate transport via vectoral Co-A coupling), encoded by k141_11_41. MetaNetX MNXR99202.
- ATP [cytosol] + CoA [cytosol] + H+ [periplasm] + Pentanoate [periplasm] -> AMP [cytosol] + H+ [cytosol] + Diphosphate [cytosol] + Pentanoyl-CoA [cytosol]. Fatty-acid--CoA ligase (pentanoate / valerate transport via vectoral Co-A coupling), encoded by k141_11_41 or k141_7_50 or k141_85_407. MetaNetX MNXR99203.
- Formaldehyde [periplasm] <-> Formaldehyde [cytosol]. Formaldehyde transport via diffusion (periplasm), spontaneous (no gene). MetaNetX MNXR99238.
- Iron (Fe3+) [periplasm] + GTP [cytosol] + H2O [cytosol] -> Iron (Fe3+) [cytosol] + GDP [cytosol] + H+ [cytosol] + Phosphate [cytosol]. Iron (III) transport via ABC system (GTP) (periplasm), encoded by k141_79_148. MetaNetX MNXR99513.
- ATP [cytosol] + Enterochelin [cytosol] + H2O [cytosol] -> ADP [cytosol] + Enterochelin [periplasm] + H+ [cytosol] + Phosphate [cytosol]. Enterochelin transport2 via ABC system periplasm, encoded by k141_85_45. MetaNetX MNXR99542.
- D-Fructose [periplasm] + Phosphoenolpyruvate [cytosol] -> D-Fructose 6-phosphate [cytosol] + Pyruvate [cytosol]. Fructose transport via PEP:Pyr PTS (f6p generating) (periplasm), encoded by k141_77_255. MetaNetX MNXR99662.
- D-Fructose [periplasm] + Phosphoenolpyruvate [cytosol] -> D-Fructose 1-phosphate [cytosol] + Pyruvate [cytosol]. D-fructose transport via PEP:Pyr PTS (periplasm), encoded by k141_77_255. MetaNetX MNXR99661.
- L-Fucose [periplasm] + H+ [periplasm] -> L-Fucose [cytosol] + H+ [cytosol]. L-fucose transport via proton symport (periplasm), encoded by k141_85_236. MetaNetX MNXR99703.
- Fumarate [periplasm] + 3 H+ [periplasm] -> Fumarate [cytosol] + 3 H+ [cytosol]. Fumarate transport via proton symport (3 H) (periplasm), encoded by k141_7_5. MetaNetX MNXR99712.
- D-Galactarate [periplasm] + H+ [periplasm] -> D-Galactarate [cytosol] + H+ [cytosol]. D-galactarte transport via proton symport, reversible (periplasm), encoded by k141_11_69 or k141_55_138. MetaNetX MNXR99962.
- ATP [cytosol] + D-Galactose [periplasm] + H2O [cytosol] -> ADP [cytosol] + D-Galactose [cytosol] + H+ [cytosol] + Phosphate [cytosol]. D-galactose transport via ABC system (periplasm) (EC 3.6.3.17), encoded by k141_77_158. MetaNetX MNXR100023.
- D-Galactose [periplasm] + H+ [periplasm] -> D-Galactose [cytosol] + H+ [cytosol]. D-galactose transport in via proton symport (periplasm), encoded by k141_49_99 or k141_93_111. Rhea 29019, 29020; MetaNetX MNXR100026.
- D-Glucuronate [periplasm] + H+ [periplasm] -> D-Glucuronate [cytosol] + H+ [cytosol]. D-glucuronate transport via proton symport, reversible (periplasm), encoded by k141_4_262. Rhea 28955, 28956; MetaNetX MNXR100234.
- D-Glucose [periplasm] + Phosphoenolpyruvate [cytosol] -> D-Glucose 6-phosphate [cytosol] + Pyruvate [cytosol]. D-glucose transport via PEP:Pyr PTS (periplasm), encoded by k141_77_255. MetaNetX MNXR100237.
- D-Glucose [periplasm] + H+ [periplasm] -> D-Glucose [cytosol] + H+ [cytosol]. D-glucose transport in via proton symport (periplasm), encoded by k141_42_142 or k141_49_99 or k141_93_111. MetaNetX MNXR100238.
- ATP [cytosol] + L-Glutamine [periplasm] + H2O [cytosol] -> ADP [cytosol] + L-Glutamine [cytosol] + H+ [cytosol] + Phosphate [cytosol]. L-glutamine transport via ABC system (periplasm) (EC 3.6.3.21), encoded by k141_85_288. Rhea 29895, 29896; MetaNetX MNXR100258.
- 4-Aminobutanoate [cytosol] + L-Glutamate [periplasm] <-> 4-Aminobutanoate [periplasm] + L-Glutamate [cytosol]. 4-aminobutyrate/glutamate antiport (periplasm), encoded by k141_46_5. Rhea 28919, 28920; MetaNetX MNXR100276.
- Glutarate [periplasm] + H+ [periplasm] -> Glutarate [cytosol] + H+ [cytosol]. Glutarate reversible transport via symport  periplasm, no gene assigned.
- ATP [cytosol] + L-Glutamate [periplasm] + H2O [cytosol] -> ADP [cytosol] + L-Glutamate [cytosol] + H+ [cytosol] + Phosphate [cytosol]. L-glutamate transport via ABC system (periplasm) (EC 3.6.3.21), encoded by k141_115_61 or k141_4_8 or k141_55_21. Rhea 29035, 29036; MetaNetX MNXR100299.
- L-Glutamate [periplasm] + H+ [periplasm] -> L-Glutamate [cytosol] + H+ [cytosol]. L-glutamate transport via proton symport, reversible (periplasm), encoded by k141_101_348. MetaNetX MNXR100300.
- D-Glyceraldehyde [periplasm] <-> D-Glyceraldehyde [cytosol]. Glyceraldehyde facilitated diffusion (periplasm), encoded by k141_11_58. MetaNetX MNXR100311.
- Glycerol 3-phosphate [periplasm] + Phosphate [cytosol] -> Glycerol 3-phosphate [cytosol] + Phosphate [periplasm]. Glycerol-3-phosphate : phosphate antiporter (periplasm), encoded by k141_85_320. Rhea 29015, 29016; MetaNetX MNXR100321.
- Glycolate [periplasm] + H+ [periplasm] -> Glycolate [cytosol] + H+ [cytosol]. Glycolate transport via proton symport, reversible (periplasm), encoded by k141_55_108. Rhea 29411, 29412; MetaNetX MNXR100334.
- Glycerol [cytosol] <-> Glycerol [periplasm]. Glycerol transport via channel (periplasm), encoded by k141_11_58 (can also be spontaneous). Rhea 29675, 29676; MetaNetX MNXR100343.
- ATP [cytosol] + Reduced glutathione [cytosol] + H2O [cytosol] -> ADP [cytosol] + Reduced glutathione [periplasm] + H+ [cytosol] + Phosphate [cytosol]. Glutathione export via ABC system (cytoplasm to periplasm), encoded by k141_46_19 or k141_77_61 or k141_85_45. Rhea 29787, 29788; MetaNetX MNXR100447.
- Guanine [periplasm] + H+ [periplasm] -> Guanine [cytosol] + H+ [cytosol]. Guanine transport in via proton symport (periplasm), encoded by k141_23_39. MetaNetX MNXR100466.
- Guanine [periplasm] <-> Guanine [cytosol]. Guanine transport via diffusion (periplasm), encoded by k141_23_39. MetaNetX MNXR100465.
- H2O [periplasm] <-> H2O [cytosol]. H2O transport via diffusion (periplasm), encoded by k141_11_58 (can also be spontaneous). Rhea 29667, 29668; MetaNetX MNXR98641.
- Hydrogen [periplasm] <-> Hydrogen [cytosol]. Hydrogen transport diffusion (periplasm), encoded by (k141_86_33 and k141_86_35) (can also be spontaneous). MetaNetX MNXR100495.
- Mercury charged 2 [periplasm] -> Mercury charged 2 [cytosol]. Mercury  Hg2  transport via diffusion  periplasm to cytoplasm, no gene assigned.
- ATP [cytosol] + H2O [cytosol] + L-Histidine [periplasm] -> ADP [cytosol] + H+ [cytosol] + L-Histidine [cytosol] + Phosphate [cytosol]. L-histidine transport via ABC system (periplasm) (EC 3.6.3.21), encoded by k141_115_61 or k141_49_136. Rhea 29891, 29892; MetaNetX MNXR100644.
- ATP [cytosol] + H2O [cytosol] + L-Isoleucine [periplasm] -> ADP [cytosol] + H+ [cytosol] + L-Isoleucine [cytosol] + Phosphate [cytosol]. L-isoleucine transport via ABC system (periplasm), encoded by k141_115_61 or k141_4_6 or k141_79_82 or (k141_49_136 and k141_4_6) or (k141_4_6 and k141_77_158). Rhea 29819, 29820; MetaNetX MNXR100821.
- H+ [periplasm] + Indole [periplasm] -> H+ [cytosol] + Indole [cytosol]. Indole transport via proton symport, irreversible (periplasm), encoded by k141_92_29 or (k141_24_36 and k141_92_29) or (k141_42_11 and k141_92_29). Rhea 29227, 29228; MetaNetX MNXR100835.
- L-alanine-D-glutamate [periplasm] + H+ [periplasm] -> L-alanine-D-glutamate [cytosol] + H+ [cytosol]. L-alanyl-D-glutamate transport in via proton symport (periplasm), encoded by k141_84_60. Rhea 35123, 35124; MetaNetX MNXR101004.
- L-alanine-L-glutamate [periplasm] + H+ [periplasm] -> L-alanine-L-glutamate [cytosol] + H+ [cytosol]. L-alanyl-L-glutamate transport in via proton symport (periplasm), encoded by k141_84_60. Rhea 35131, 35132; MetaNetX MNXR101006.
- H+ [periplasm] + Lactose [cytosol] -> H+ [cytosol] + Lactose [periplasm]. Lactose transport via proton aniport (periplasm), encoded by k141_95_20. Rhea 28863, 28864; MetaNetX MNXR101026.
- ATP [cytosol] + H2O [cytosol] + L-Leucine [periplasm] -> ADP [cytosol] + H+ [cytosol] + L-Leucine [cytosol] + Phosphate [cytosol]. L-leucine transport via ABC system (periplasm), encoded by k141_115_61 or k141_49_136 or k141_4_6 or k141_79_82 or (k141_49_136 and k141_4_6) or (k141_4_6 and k141_77_158). Rhea 29807, 29808; MetaNetX MNXR101054.
- H+ [periplasm] + L-Lyxose [periplasm] -> H+ [cytosol] + L-Lyxose [cytosol]. L-Lyxose transport via proton symport (periplasm), encoded by k141_85_417. MetaNetX MNXR101271.
- H+ [periplasm] + L-Lactate [periplasm] -> H+ [cytosol] + L-Lactate [cytosol]. L-lactate reversible transport via proton symport (periplasm), encoded by k141_55_108. Rhea 29415, 29416; MetaNetX MNXR101277.
- ATP [cytosol] + H2O [cytosol] + Maltohexaose [periplasm] -> ADP [cytosol] + H+ [cytosol] + Maltohexaose [cytosol] + Phosphate [cytosol]. Maltohexaose transport via ABC system (periplasm), encoded by k141_55_159 or k141_71_19. MetaNetX MNXR101353.
- ATP [cytosol] + H2O [cytosol] + Maltose [periplasm] -> ADP [cytosol] + H+ [cytosol] + Maltose [cytosol] + Phosphate [cytosol]. Maltose transport via ABC system (periplasm) (EC 3.6.3.19), encoded by k141_55_159 or k141_71_19. Rhea 22132, 22133; MetaNetX MNXR101362.
- Maltose [periplasm] + Phosphoenolpyruvate [cytosol] -> Maltose 6'-phosphate [cytosol] + Pyruvate [cytosol]. Maltose transport via PEP:Pyr PTS (periplasm), encoded by k141_77_255. MetaNetX MNXR101363.
- 3 H+ [periplasm] + L-Malate [periplasm] -> 3 H+ [cytosol] + L-Malate [cytosol]. Malate transport via proton symport (3 H) (periplasm), encoded by k141_7_5. MetaNetX MNXR101371.
- D-Mannose [periplasm] + Phosphoenolpyruvate [cytosol] -> D-Mannose 6-phosphate [cytosol] + Pyruvate [cytosol]. D-mannose transport via PEP:Pyr PTS (periplasm), encoded by k141_77_255. MetaNetX MNXR101401.
- Methanol [periplasm] <-> Methanol [cytosol]. Methanol reversible transport via diffusion (periplasm), spontaneous (no gene). Rhea 34871, 34872; MetaNetX MNXR101464.
- H+ [periplasm] + 1-O-methyl-Beta-D-glucuronate [periplasm] -> H+ [cytosol] + 1-O-methyl-Beta-D-glucuronate [cytosol]. 1-O-methyl-Beta-D-glucuronate transport via proton symport (periplasm), encoded by k141_1_132.
- ATP [cytosol] + H2O [cytosol] + L-Methionine [periplasm] -> ADP [cytosol] + H+ [cytosol] + L-Methionine [cytosol] + Phosphate [cytosol]. L-methionine transport via ABC system (periplasm), encoded by k141_115_61 or k141_77_293 or (k141_55_145 and k141_77_12) or (k141_77_12 and k141_77_293). Rhea 29779, 29780; MetaNetX MNXR101489.
- H+ [periplasm] + Magnesium [periplasm] -> H+ [cytosol] + Magnesium [cytosol]. Magnesium transport in via proton symport (periplasm), encoded by k141_11_20. MetaNetX MNXR101553.
- M-Xylene [periplasm] <-> M-Xylene [cytosol]. Passive diffusion, no gene assigned. MetaNetX MNXR101794.